A KEGG organism pathway
Organism: Spiroplasma chinense (Prokaryotes > Bacteria > Mycoplasmatota > Spiroplasma)
Derived from the reference map by orthology, which does not show that the pathway is active here.

[Reaction sequence 1]
1) Acetyl-CoA <=> Acetyl phosphate. Acetyl-CoA + Orthophosphate <=> CoA + Acetyl phosphate (R00230, EC 2.3.1.8). Catalysed by phosphate acetyltransferase: eutD (SCHIN_v1c10560).
2) Acetyl phosphate <=> Acetate. ATP + Acetate <=> ADP + Acetyl phosphate (R00315, EC 2.7.2.1). Catalysed by acetate kinase: ackA (SCHIN_v1c10550).

[Reaction sequence 2 (genes listed for only part of it)]
1) CO2 + D-Ribulose 1,5-bisphosphate <=> 3-Phospho-D-glycerate. Reaction R00024. No gene is listed for this step.
2) 3-Phospho-D-glycerate <=> 3-Phospho-D-glyceroyl phosphate. ATP + 3-Phospho-D-glycerate <=> ADP + 3-Phospho-D-glyceroyl phosphate (R01512, EC 2.7.2.3). Catalysed by phosphoglycerate kinase: pgk (SCHIN_v1c10090).
3) 3-Phospho-D-glyceroyl phosphate <=> D-Glyceraldehyde 3-phosphate. D-Glyceraldehyde 3-phosphate + Orthophosphate + NAD+ <=> 3-Phospho-D-glyceroyl phosphate + NADH + H+ (R01061, EC 1.2.1.12). Catalysed by glyceraldehyde 3-phosphate dehydrogenase (phosphorylating): gap (SCHIN_v1c10120).
4) D-Glyceraldehyde 3-phosphate <=> Glycerone phosphate (R01015, EC 5.3.1.1). Catalysed by triosephosphate isomerase (TIM): tpiA (SCHIN_v1c02940).
5) D-Glyceraldehyde 3-phosphate + Glycerone phosphate <=> D-Fructose 1,6-bisphosphate. D-Fructose 1,6-bisphosphate <=> Glycerone phosphate + D-Glyceraldehyde 3-phosphate (R01068, EC 4.1.2.13). Catalysed by fructose-bisphosphate aldolase, class II: fbaA (SCHIN_v1c11880).
6) D-Fructose 1,6-bisphosphate <=> D-Fructose 6-phosphate. Reaction R00762. No gene is listed for this step.
7) D-Fructose 6-phosphate + D-Glyceraldehyde 3-phosphate <=> D-Erythrose 4-phosphate + D-Xylulose 5-phosphate (R01067, EC 2.2.1.1). Catalysed by transketolase: tkt (SCHIN_v1c06640).
8) D-Erythrose 4-phosphate + Glycerone phosphate <=> Sedoheptulose 1,7-bisphosphate. Sedoheptulose 1,7-bisphosphate <=> Glycerone phosphate + D-Erythrose 4-phosphate (R01829, EC 4.1.2.13). Catalysed by fructose-bisphosphate aldolase, class II: fbaA.
9) From the product of step 7: D-Erythrose 4-phosphate + D-Fructose 6-phosphate <=> Sedoheptulose 7-phosphate + D-Glyceraldehyde 3-phosphate. Reaction R08575. No gene is listed for this step.
10) From the product of step 8: Sedoheptulose 1,7-bisphosphate <=> Sedoheptulose 7-phosphate. Reaction R01845. No gene is listed for this step.
11) Sedoheptulose 7-phosphate + D-Glyceraldehyde 3-phosphate <=> D-Ribose 5-phosphate + D-Xylulose 5-phosphate (R01641, EC 2.2.1.1). Catalysed by transketolase: tkt.
12) D-Ribose 5-phosphate <=> D-Ribulose 5-phosphate (R01056, EC 5.3.1.6). Catalysed by ribose 5-phosphate isomerase B: rpiB (SCHIN_v1c00670).
13) From the product of step 11: D-Xylulose 5-phosphate <=> D-Ribulose 5-phosphate. D-Ribulose 5-phosphate <=> D-Xylulose 5-phosphate (R01529, EC 5.1.3.1). Catalysed by ribulose-phosphate 3-epimerase: rpe (SCHIN_v1c09910).
14) D-Ribulose 5-phosphate <=> D-Ribulose 1,5-bisphosphate. Reaction R01523. No gene is listed for this step.

[Reaction sequence 3 (genes listed for only part of it)]
1) beta-D-Glucose 6-phosphate <=> D-Glucono-1,5-lactone 6-phosphate. Reaction R02736 or R10907. No gene is listed for this step.
2) D-Glucono-1,5-lactone 6-phosphate <=> 6-Phospho-D-gluconate. Reaction R02035. No gene is listed for this step.
3) 6-Phospho-D-gluconate <=> D-Ribulose 5-phosphate. 6-Phospho-D-gluconate + NADP+ <=> D-Ribulose 5-phosphate + CO2 + NADPH + H+ (R01528, EC 1.1.1.44). Catalysed by 6-phosphogluconate dehydrogenase: gntZ (SCHIN_v1c09660). Alternatively: 6-Phospho-D-gluconate + NAD+ <=> D-Ribulose 5-phosphate + CO2 + NADH + H+ (R10221, EC 1.1.1.343). Catalysed by 6-phosphogluconate dehydrogenase: gntZ.
4) D-Ribulose 5-phosphate <=> D-Xylulose 5-phosphate. Reaction R01529 (rpe), as in step 13 of reaction sequence 2.
5) From the product of step 3: D-Ribulose 5-phosphate <=> D-Ribose 5-phosphate. Reaction R01056 (rpiB), as in step 12 of reaction sequence 2.
6) D-Ribose 5-phosphate + D-Xylulose 5-phosphate <=> Sedoheptulose 7-phosphate + D-Glyceraldehyde 3-phosphate. Reaction R01641 (tkt), as in step 11 of reaction sequence 2.
7) Sedoheptulose 7-phosphate + D-Glyceraldehyde 3-phosphate <=> D-Erythrose 4-phosphate + D-Fructose 6-phosphate. Reaction R08575. No gene is listed for this step.
8) D-Erythrose 4-phosphate + D-Xylulose 5-phosphate <=> D-Fructose 6-phosphate + D-Glyceraldehyde 3-phosphate. Reaction R01067 (tkt), as in step 7 of reaction sequence 2.
9) D-Fructose 6-phosphate <=> alpha-D-Glucose 6-phosphate. alpha-D-Glucose 6-phosphate <=> D-Fructose 6-phosphate (R13199, EC 5.3.1.9). Catalysed by glucose-6-phosphate isomerase: pgi (SCHIN_v1c09360).
10) alpha-D-Glucose 6-phosphate <=> beta-D-Glucose 6-phosphate (R02739, EC 5.3.1.9). Catalysed by glucose-6-phosphate isomerase: pgi.

[Reaction sequence 4 (genes listed for only part of it)]
1) Ascorbate <=> L-Ascorbate 6-phosphate. Protein N(pi)-phospho-L-histidine + Ascorbate <=> Protein histidine + L-Ascorbate 6-phosphate (R07671, EC 2.7.1.194). Catalysed by ascorbate PTS system EIIA or EIIAB component: ulaC (SCHIN_v1c08100); ascorbate PTS system EIIB component: ulaB (SCHIN_v1c08110).
2) L-Ascorbate 6-phosphate <=> 3-Dehydro-L-gulonate 6-phosphate. Reaction R07677. No gene is listed for this step.
3) 3-Dehydro-L-gulonate 6-phosphate <=> L-Xylulose 5-phosphate. 3-Dehydro-L-gulonate 6-phosphate + H+ <=> L-Xylulose 5-phosphate + CO2 (R07125, EC 4.1.1.85). Catalysed by 3-dehydro-L-gulonate-6-phosphate decarboxylase: ulaD (SCHIN_v1c08090).
4) L-Xylulose 5-phosphate <=> L-Ribulose 5-phosphate. L-Ribulose 5-phosphate <=> L-Xylulose 5-phosphate (R03244, EC 5.1.3.22). Catalysed by L-ribulose-5-phosphate 3-epimerase: ulaE (SCHIN_v1c08080).
5) L-Ribulose 5-phosphate <=> D-Xylulose 5-phosphate (R05850, EC 5.1.3.4). Catalysed by L-ribulose-5-phosphate 4-epimerase: araD (SCHIN_v1c08070).

[Further reactions]
Acetaldehyde <=> Acetyl-CoA. Acetaldehyde + CoA + NAD+ <=> Acetyl-CoA + NADH + H+ (R00228, EC 1.2.1.10). Catalysed by acetaldehyde dehydrogenase / alcohol dehydrogenase: adhE (SCHIN_v1c10620).
2-Phospho-D-glycerate <=> Phosphoenolpyruvate. 2-Phospho-D-glycerate <=> Phosphoenolpyruvate + H2O (R00658, EC 4.2.1.11). Catalysed by enolase 1/2/3: eno (SCHIN_v1c03310).
Formate + Tetrahydrofolate <=> 10-Formyltetrahydrofolate. Tetrahydrofolate + Formate + ATP <=> ADP + Orthophosphate + 10-Formyltetrahydrofolate (R00943, EC 6.3.4.3). Catalysed by formate--tetrahydrofolate ligase: fhs (SCHIN_v1c02610).
10-Formyltetrahydrofolate <=> 5,10-Methenyltetrahydrofolate. 5,10-Methenyltetrahydrofolate + H2O <=> 10-Formyltetrahydrofolate + H+ (R01655, EC 3.5.4.9). Catalysed by methylenetetrahydrofolate dehydrogenase (NADP+) / methenyltetrahydrofolate cyclohydrolase: folD (SCHIN_v1c02600).
5,10-Methenyltetrahydrofolate <=> 5,10-Methylenetetrahydrofolate. 5,10-Methylenetetrahydrofolate + NADP+ <=> 5,10-Methenyltetrahydrofolate + NADPH (R01220, EC 1.5.1.5). Catalysed by methylenetetrahydrofolate dehydrogenase (NADP+) / methenyltetrahydrofolate cyclohydrolase: folD.
2-Dehydro-3-deoxy-6-phospho-D-gluconate <=> Pyruvate + D-Glyceraldehyde 3-phosphate. 2-Dehydro-3-deoxy-6-phospho-D-gluconate <=> D-Glyceraldehyde 3-phosphate + Pyruvate (R05605, EC 4.1.2.14). Catalysed by 2-dehydro-3-deoxyphosphogluconate aldolase / (4S)-4-hydroxy-2-oxoglutarate aldolase: eda (SCHIN_v1c02410).
3-Oxopropanoate <=> Acetyl-CoA. 3-Oxopropanoate + CoA + NAD+ <=> Acetyl-CoA + CO2 + NADH + H+ (R00705, EC 1.2.1.18, 1.2.1.27). Catalysed by malonate-semialdehyde dehydrogenase (acetylating) / methylmalonate-semialdehyde dehydrogenase: iolA (SCHIN_v1c06500).
3-Oxopropanoate <=> Acetyl-CoA. 3-Oxopropanoate + CoA + NADP+ <=> Acetyl-CoA + CO2 + NADPH + H+ (R00706, EC 1.2.1.18). Catalysed by malonate-semialdehyde dehydrogenase (acetylating) / methylmalonate-semialdehyde dehydrogenase: iolA.
D-Fructose 6-phosphate <=> D-Fructose 1,6-bisphosphate. ATP + D-Fructose 6-phosphate <=> ADP + D-Fructose 1,6-bisphosphate (R00756, EC 2.7.1.11). Catalysed by 6-phosphofructokinase 1: pfkA (SCHIN_v1c03380).
Pyruvate <=> Phosphoenolpyruvate. ATP + Pyruvate <=> ADP + Phosphoenolpyruvate (R00200, EC 2.7.1.40). Catalysed by pyruvate kinase: pyk (SCHIN_v1c03390), pyk (SCHIN_v1c03430).
Pyruvate <=> Acetyl-CoA. Pyruvate + CoA + NAD+ <=> Acetyl-CoA + CO2 + NADH + H+ (R00209, EC 1.2.1.104). Catalysed by pyruvate dehydrogenase E1 component subunit alpha: pdhA (SCHIN_v1c08310); pyruvate dehydrogenase E1 component subunit beta: pdhB (SCHIN_v1c08320); dihydrolipoyl dehydrogenase: pdhD (SCHIN_v1c08340); pyruvate dehydrogenase E2 component (dihydrolipoyllysine-residue acetyltransferase): pdhC (SCHIN_v1c08330).
Pyruvate <=> Acetyl-CoA. Acetyl-CoA + Formate <=> CoA + Pyruvate (R00212, EC 2.3.1.54). Catalysed by formate C-acetyltransferase: pflD (SCHIN_v1c10610).
2-Oxoglutarate <=> Succinyl-CoA. 2-Oxoglutarate + CoA + NAD+ <=> Succinyl-CoA + CO2 + NADH + H+ (R08549, EC 1.2.1.105). Catalysed by dihydrolipoyl dehydrogenase: pdhD.
D-Glyceraldehyde 3-phosphate <=> 3-Phospho-D-glycerate. D-Glyceraldehyde 3-phosphate + NADP+ + H2O <=> 3-Phospho-D-glycerate + NADPH + H+ (R01058, EC 1.2.1.9). Catalysed by glyceraldehyde-3-phosphate dehydrogenase (NADP+): gapN (SCHIN_v1c09320).
D-Ribose 5-phosphate <=> 5-Phospho-alpha-D-ribose 1-diphosphate. ATP + D-Ribose 5-phosphate <=> AMP + 5-Phospho-alpha-D-ribose 1-diphosphate (R01049, EC 2.7.6.1). Catalysed by ribose-phosphate pyrophosphokinase: prs (SCHIN_v1c12100).
2-Phospho-D-glycerate <=> 3-Phospho-D-glycerate (R01518, EC 5.4.2.12). Catalysed by 2,3-bisphosphoglycerate-independent phosphoglycerate mutase: gpmI (SCHIN_v1c02960).
alpha-D-Glucose 6-phosphate <=> beta-D-Fructose 6-phosphate (R02740, EC 5.3.1.9). Catalysed by glucose-6-phosphate isomerase: pgi.
3'-Phosphoadenylyl sulfate <=> Adenylyl sulfate. 3'-Phosphoadenylyl sulfate + H2O <=> Adenylyl sulfate + Orthophosphate (R00508, EC 3.1.3.7). Catalysed by bifunctional oligoribonuclease and PAP phosphatase NrnA: nrnA (SCHIN_v1c11810).
Thiosulfate <=> Sulfite. Thiosulfate + Cyanide ion <=> Sulfite + Thiocyanate (R01931, EC 2.8.1.1). Catalysed by thiosulfate sulfurtransferase: SCHIN_v1c03690.
Ethanol <=> Acetaldehyde. Ethanol + NAD+ <=> Acetaldehyde + NADH + H+ (R00754, EC 1.1.1.1). Catalysed by acetaldehyde dehydrogenase / alcohol dehydrogenase: adhE.
D-Fructose 1-phosphate <=> Glycerone phosphate. D-Fructose 1-phosphate <=> Glycerone phosphate + D-Glyceraldehyde (R02568, EC 4.1.2.13). Catalysed by fructose-bisphosphate aldolase, class II: fbaA.
beta-D-Glucose <=> beta-D-Glucose 6-phosphate. ATP + beta-D-Glucose <=> ADP + beta-D-Glucose 6-phosphate (R01600, EC 2.7.1.2). Catalysed by glucokinase: glk (SCHIN_v1c02750), glk (SCHIN_v1c03140), glk (SCHIN_v1c03500), glk (SCHIN_v1c06590).
alpha-D-Glucose <=> alpha-D-Glucose 6-phosphate. ATP + alpha-D-Glucose <=> ADP + alpha-D-Glucose 6-phosphate (R01786, EC 2.7.1.2). Catalysed by glucokinase: glk.
D-Glucose 1-phosphate <=> alpha-D-Glucose 6-phosphate (R00959, EC 5.4.2.2). Catalysed by phosphoglucomutase: pgm (SCHIN_v1c04490).
Butanal <=> Butanoyl-CoA. Butanal + CoA + NAD+ <=> Butanoyl-CoA + NADH + H+ (R01172, EC 1.2.1.10). Catalysed by acetaldehyde dehydrogenase / alcohol dehydrogenase: adhE.
myo-Inositol <=> 2,4,6/3,5-Pentahydroxycyclohexanone. myo-Inositol + NAD+ <=> 2,4,6/3,5-Pentahydroxycyclohexanone + NADH + H+ (R01183, EC 1.1.1.18). Catalysed by myo-inositol 2-dehydrogenase / D-chiro-inositol 1-dehydrogenase: iolG (SCHIN_v1c06480).
2,4,6/3,5-Pentahydroxycyclohexanone <=> 3D-3,5/4-Trihydroxycyclohexane-1,2-dione. 2,4,6/3,5-Pentahydroxycyclohexanone <=> 3D-3,5/4-Trihydroxycyclohexane-1,2-dione + H2O (R02782, EC 4.2.1.44). Catalysed by inosose dehydratase: iolE (SCHIN_v1c06490).
3D-3,5/4-Trihydroxycyclohexane-1,2-dione <=> 5-Deoxy-D-glucuronate. 3D-3,5/4-Trihydroxycyclohexane-1,2-dione + H2O <=> 5-Deoxy-D-glucuronate (R08603, EC 3.7.1.22). Catalysed by 3D-(3,5/4)-trihydroxycyclohexane-1,2-dione acylhydrolase (decyclizing): iolD (SCHIN_v1c06470).
5-Deoxy-D-glucuronate <=> 2-Deoxy-5-keto-D-gluconic acid (R08503, EC 5.3.1.30). Catalysed by 5-deoxy-glucuronate isomerase: iolB (SCHIN_v1c06460).
2-Deoxy-5-keto-D-gluconic acid <=> 2-Deoxy-5-keto-D-gluconic acid 6-phosphate. 2-Deoxy-5-keto-D-gluconic acid + ATP <=> 2-Deoxy-5-keto-D-gluconic acid 6-phosphate + ADP (R05661, EC 2.7.1.92). Catalysed by 5-dehydro-2-deoxygluconokinase: iolC (SCHIN_v1c06510).
L-Rhamnose <=> L-Rhamnulose (R02437, EC 5.3.1.14). Catalysed by L-rhamnose isomerase: rhaA (SCHIN_v1c08040).
L-Rhamnulose <=> L-Rhamnulose 1-phosphate. ATP + L-Rhamnulose <=> ADP + L-Rhamnulose 1-phosphate (R03014, EC 2.7.1.5). Catalysed by rhamnulokinase: rhaB (SCHIN_v1c08050).
L-Rhamnulose 1-phosphate <=> (S)-Lactaldehyde + Glycerone phosphate. L-Rhamnulose 1-phosphate <=> Glycerone phosphate + (S)-Lactaldehyde (R02263, EC 4.1.2.19). Catalysed by rhamnulose-1-phosphate aldolase: rhaD (SCHIN_v1c08030).
(S)-Lactate <=> Pyruvate. (S)-Lactate + NAD+ <=> Pyruvate + NADH + H+ (R00703, EC 1.1.1.27). Catalysed by L-lactate dehydrogenase: ldh (SCHIN_v1c01180).
N-Succinyl-LL-2,6-diaminoheptanedioate <=> LL-2,6-Diaminoheptanedioate. N-Succinyl-LL-2,6-diaminoheptanedioate + H2O <=> Succinate + LL-2,6-Diaminoheptanedioate (R02734, EC 3.5.1.18). Catalysed by succinyl-diaminopimelate desuccinylase: SCHIN_v1c03900.
D-Fructose <=> D-Fructose 1-phosphate. Protein N(pi)-phospho-L-histidine + D-Fructose <=> Protein histidine + D-Fructose 1-phosphate (R03232, EC 2.7.1.202). Catalysed by fructose PTS system EIIBC or EIIC component: fruA (SCHIN_v1c05880), fruA (SCHIN_v1c05920), mngA (SCHIN_v1c07970).
D-Allose 6-phosphate <=> D-Allulose 6-phosphate (R09030, EC 5.3.1.6). Catalysed by ribose 5-phosphate isomerase B: rpiB.
trans-3-Chloro-2-propene-1-ol <=> trans-3-Chloroallyl aldehyde. trans-3-Chloro-2-propene-1-ol + NAD+ <=> trans-3-Chloroallyl aldehyde + NADH + H+ (R05233, EC 1.1.1.1). Catalysed by acetaldehyde dehydrogenase / alcohol dehydrogenase: adhE.
cis-3-Chloro-2-propene-1-ol <=> cis-3-Chloroallyl aldehyde. cis-3-Chloro-2-propene-1-ol + NAD+ <=> cis-3-Chloroallyl aldehyde + NADH + H+ (R05234, EC 1.1.1.1). Catalysed by acetaldehyde dehydrogenase / alcohol dehydrogenase: adhE.
1-Hydroxymethylnaphthalene <=> 1-Naphthaldehyde. 1-Hydroxymethylnaphthalene + NAD+ <=> 1-Naphthaldehyde + NADH + H+ (R06917, EC 1.1.1.1). Catalysed by acetaldehyde dehydrogenase / alcohol dehydrogenase: adhE.
(2-Naphthyl)methanol <=> 2-Naphthaldehyde. (2-Naphthyl)methanol + NAD+ <=> 2-Naphthaldehyde + NADH + H+ (R06927, EC 1.1.1.1). Catalysed by acetaldehyde dehydrogenase / alcohol dehydrogenase: adhE.
1D-chiro-Inositol <=> 1-Keto-D-chiro-inositol. 1D-chiro-Inositol + NAD+ <=> 1-Keto-D-chiro-inositol + NADH + H+ (R09951, EC 1.1.1.369). Catalysed by myo-inositol 2-dehydrogenase / D-chiro-inositol 1-dehydrogenase: iolG.
scyllo-Inositol <=> 2,4,6/3,5-Pentahydroxycyclohexanone. scyllo-Inositol + NADP+ <=> 2,4,6/3,5-Pentahydroxycyclohexanone + NADPH + H+ (R09954, EC 1.1.1.-). Catalysed by scyllo-inositol 2-dehydrogenase (NADP+): iolU (SCHIN_v1c06240).

Name of this pathway: Microbial metabolism in diverse environments - Spiroplasma chinense
KEGG pathway schi01120
Class: Pathway map

[Modules complete in this genome]
Phosphate acetyltransferase-acetate kinase pathway, acetyl-CoA => acetate (M00579)
